D-Alanine metabolism in Clostridium perfringens (strain ATCC 13124 / NCTC 8237 / Type A)
Subsystem of Path2Models BMID000000140515, a genome-scale metabolic model of Clostridium perfringens (strain ATCC 13124 / NCTC 8237 / Type A). It holds 2 reactions and 8 genes.
The model assigns no subsystems; reactions are grouped by the KEGG pathway of their KEGG reaction, so a group may be only a fragment of its pathway. Arrows are two-way because the pipeline did not curate directions.

1. D-alanine:D-alanine ligase (ADP-forming), EC 6.3.2.4
   H(+) + D-alanyl-D-alanine + ADP + phosphate <-> 2 D-alanine zwitterion + ATP  (intracellular)
   Genes: CPF_0816 or CPF_1522 or MetaCyc_GHAW_834_MONOMER or MetaCyc_GHAW_1540_MONOMER

2. alanine racemase, EC 5.1.1.1
   D-alanine zwitterion <-> L-alanine zwitterion  (intracellular)
   Genes: CPF_0861 or CPF_1317 or MetaCyc_GHAW_879_MONOMER or MetaCyc_GHAW_1335_MONOMER

Genes: CPF_0816, CPF_1522, MetaCyc_GHAW_834_MONOMER, MetaCyc_GHAW_1540_MONOMER, CPF_0861, CPF_1317, MetaCyc_GHAW_879_MONOMER, MetaCyc_GHAW_1335_MONOMER